Cardiolipin Biosynthesis CL(i-12:0/i-20:0/a-13:0/i-13:0)[rac] (PW614651)

Organism: Bos taurus
Category: Metabolic
Propagated by homology from PW500454

Summary:
Cardiolipin (CL) is an important component of the inner mitochondrial membrane where it constitutes about 20% of the total lipid composition. It is essential for the optimal function of numerous enzymes that are involved in mitochondrial energy metabolism (Wikipedia). Cardiolipin biosynthesis occurs mainly in the mitochondria, but there also exists an alternative synthesis route for CDP-diacylglycerol that takes place in the endoplasmic reticulum. This second route may supplement this pathway. All membrane-localized enzymes are coloured dark green in the image. First, dihydroxyacetone phosphate (or glycerone phosphate) from glycolysis is used by the cytosolic enzyme glycerol-3-phosphate dehydrogenase [NAD(+)] to synthesize sn-glycerol 3-phosphate. Second, the mitochondrial outer membrane enzyme glycerol-3-phosphate acyltransferase esterifies an acyl-group to the sn-1 position of sn-glycerol 3-phosphate to form 1-acyl-sn-glycerol 3-phosphate (lysophosphatidic acid or LPA). Third, the enzyme 1-acyl-sn-glycerol-3-phosphate acyltransferase converts LPA into phosphatidic acid (PA or 1,2-diacyl-sn-glycerol 3-phosphate) by esterifying an acyl-group to the sn-2 position of the glycerol backbone. PA is then transferred to the inner mitochondrial membrane to continue cardiolipin synthesis. Fourth, magnesium-dependent phosphatidate cytidylyltransferase catalyzes the conversion of PA into CDP-diacylglycerol. Fifth, CDP-diacylglycerol--glycerol-3-phosphate 3-phosphatidyltransferase synthesizes phosphatidylglycerophosphate (PGP). Sixth, phosphatidylglycerophosphatase and protein-tyrosine phosphatase dephosphorylates PGP to form phosphatidylglycerol (PG). Last, cardiolipin synthase catalyzes the synthesis of cardiolipin by transferring a phosphatidyl group from a second CDP-diacylglycerol to PG. It requires a divalent metal cation cofactor.

Proteins:
Glycerol-3-phosphate dehydrogenase [NAD(+)], cytoplasmic (GPD1, Q5EA88); Glycerol-3-phosphate dehydrogenase [NAD(+)], cytoplasmic (GPD1, Q2HJE6); Phosphatidate cytidylyltransferase 2 (CDS2, A0JNC1); CDP-diacylglycerol--glycerol-3-phosphate 3-phosphatidyltransferase, mitochondrial (PGS1, Q2KJ28); Glycerol-3-phosphate acyltransferase; 1-Acyl-sn-glycerol-3-phosphate acyltransferase epsilon; Phosphatidylglycerophosphatase and protein-tyrosine phosphatase 1; Cardiolipin synthase

Genes in the diagram:
GPAM, AGPAT4, PTPMT1, CRLS1

Metabolites:
CDP-DG(a-13:0/i-13:0); CDP-DG(i-12:0/i-20:0); Coenzyme A; Cytidine monophosphate; Cytidine triphosphate; Dihydroxyacetone phosphate; Glycerol 3-phosphate; Hydrogen Ion; Isododecanoyl-CoA; Isoeicosanoyl-CoA; LysoPA(i-12:0/0:0); NAD; NADH; PA(i-12:0/i-20:0); PG(16:0/16:0); PGP(i-12:0/i-20:0); Phosphate; Pyrophosphate; Water

Reactions among these elements:
1. Dihydroxyacetone phosphate + NADH => Glycerol 3-phosphate + NAD; enzyme: Glycerol-3-phosphate dehydrogenase [NAD(+)], cytoplasmic (GPD1)
2. Isododecanoyl-CoA + Glycerol 3-phosphate => Coenzyme A + LysoPA(i-12:0/0:0); enzyme: Glycerol-3-phosphate acyltransferase
3. LysoPA(i-12:0/0:0) + Isoeicosanoyl-CoA => PA(i-12:0/i-20:0) + Coenzyme A; enzyme: 1-Acyl-sn-glycerol-3-phosphate acyltransferase epsilon
4. Cytidine triphosphate + PA(i-12:0/i-20:0) => Pyrophosphate + CDP-DG(i-12:0/i-20:0); enzyme: Phosphatidate cytidylyltransferase 2
5. CDP-DG(i-12:0/i-20:0) + Glycerol 3-phosphate => PGP(i-12:0/i-20:0) + Cytidine monophosphate; enzyme: CDP-diacylglycerol--glycerol-3-phosphate 3-phosphatidyltransferase, mitochondrial